Mtu_iNJ661 (opencobra/cobratoolbox): Phenylalanine Tyrosine Tryptophan Metabolism
Organism: Mycobacterium tuberculosis H37Rv
19 reactions and 18 genes.

reaction | equation | compartment | EC | gene rule | PMID
3 deoxy D arabino heptulosonate 7 phosphate synthetase | D Erythrose 4 phosphate + H2O + Phosphoenolpyruvate => 2 Dehydro 3 deoxy D arabino heptonate 7 phosphate + Phosphate | cytosol | 2.5.1.54 | aroG | -
3 dehydroquinate synthase | 2 Dehydro 3 deoxy D arabino heptonate 7 phosphate => 3_Dehydroquinate + Phosphate | cytosol | 4.2.3.4 | aroB | -
3 dehydroquinate dehydratase | 3_Dehydroquinate <=> 3_Dehydroshikimate + H2O | cytosol | - | aroD | -
shikimate dehydrogenase | 3_Dehydroshikimate + H + Nicotinamide adenine dinucleotide phosphate reduced <=> Nicotinamide adenine dinucleotide phosphate + Shikimate | cytosol | 1.1.1.25, 1.1.1.282 | aroE | -
shikimate kinase | ATP + Shikimate => ADP + H + Shikimate 5 phosphate | cytosol | 2.7.1.71 | aroK | -
3 phosphoshikimate 1 carboxyvinyltransferase | Phosphoenolpyruvate + Shikimate 5 phosphate <=> 5 O 1 Carboxyvinyl 3 phosphoshikimate + Phosphate | cytosol | 2.5.1.19 | aroA | -
chorismate synthase | 5 O 1 Carboxyvinyl 3 phosphoshikimate => chorismate + Phosphate | cytosol | 4.2.3.5 | aroF | -
anthranilate synthase | chorismate + L_Glutamine => Anthranilate + L_Glutamate + H + Pyruvate | cytosol | 4.1.3.27 | trpE or Rv2859c | -
anthranilate phosphoribosyltransferase | Anthranilate + 5 Phospho alpha D ribose 1 diphosphate => Diphosphate + N 5 Phospho D ribosyl anthranilate | cytosol | 2.4.2.18 | trpD | -
chorismate mutase | chorismate => Prephenate | cytosol | 5.4.99.5 | Rv1885c | -
prephenate dehydrogenase | Nicotinamide adenine dinucleotide + Prephenate => 3 4 Hydroxyphenyl pyruvate + CO2 + Nicotinamide adenine dinucleotide reduced | cytosol | 1.3.1.12 | tyrA | -
prephenate dehydratase | H + Prephenate => CO2 + H2O + Phenylpyruvate | cytosol | 4.2.1.51, 4.2.1.91 | pheA | -
indole 3 glycerol phosphate synthase | 1 2 Carboxyphenylamino 1 deoxy D ribulose 5 phosphate + H => C 3 Indolyl glycerol 3 phosphate + CO2 + H2O | cytosol | 4.1.1.48 | trpC | -
tryptophan synthase indoleglycerol phosphate | C 3 Indolyl glycerol 3 phosphate + L_Serine => Glyceraldehyde 3 phosphate + H2O + L_Tryptophan | cytosol | 4.2.1.20 | trpB and trpA | -
tryptophan synthase indoleglycerol phosphate | C 3 Indolyl glycerol 3 phosphate => Glyceraldehyde 3 phosphate + Indole | cytosol | 4.1.2.8, 4.2.1.20 | trpB and trpA | -
tryptophan synthase indole | Indole + L_Serine => H2O + L_Tryptophan | cytosol | 4.2.1.122, 4.2.1.20 | trpB and trpA | -
L Phenylalanine carboxy lyase | H + L_Phenylalanine => CO2 + Phenethylamine | cytosol | 4.1.1.28, 4.1.1.53 | Rv2531c | -
Phenethylamine oxidase | H2O + O2 + Phenethylamine => Hydrogen_peroxide + Ammonium + Phenylacetaldehyde | cytosol | 1.4.3.21, 1.4.3.22, 1.4.3.4 | - | -
aldehyde dehydrogenase phenylacetaldehyde NAD | H2O + Nicotinamide adenine dinucleotide + Phenylacetaldehyde => 2 H + Nicotinamide adenine dinucleotide reduced + Phenylacetic_acid | cytosol | - | aldC | -